Biosynthesis of cofactors - Aeromonas simiae (part 2 of 2)
KEGG pathway asim01240
Organism: Aeromonas simiae (Prokaryotes > Bacteria > other Gammaproteobacteria > Aeromonas)
Projected from a reference pathway through KEGG orthologs, so not all of it need apply to this organism.

## De novo pyrimidine biosynthesis, glutamine (+ PRPP) => UMP (module M00051, complete in this genome)
(4) (S)-Dihydroorotate => Orotate. (S)-Dihydroorotate + Quinone <=> Orotate + Hydroquinone (R01868, EC 1.3.5.2). Catalysed by dihydroorotate dehydrogenase: pyrD (FE240_08370).
(5) Orotate + 5-Phospho-alpha-D-ribose 1-diphosphate => Orotidine 5'-phosphate. Orotidine 5'-phosphate + Diphosphate <=> Orotate + 5-Phospho-alpha-D-ribose 1-diphosphate (R01870, EC 2.4.2.10). Catalysed by orotate phosphoribosyltransferase: pyrE (FE240_18035).
(6) Orotidine 5'-phosphate => UMP. Orotidine 5'-phosphate <=> UMP + CO2 (R00965, EC 4.1.1.23). Catalysed by orotidine-5'-phosphate decarboxylase: pyrF (FE240_10590).

## Pyrimidine ribonucleotide biosynthesis, UMP => UDP/UTP,CDP/CTP (module M00052, complete in this genome)
(1) UMP <=> UDP. ATP + UMP <=> ADP + UDP (R00158, EC 2.7.4.22). Catalysed by uridylate kinase: pyrH (FE240_11715).
(2) UDP <=> UTP. ATP + UDP <=> ADP + UTP (R00156, EC 2.7.4.6). Catalysed by nucleoside-diphosphate kinase: FE240_05370.
(3) UTP => CTP. ATP + UTP + Ammonia <=> ADP + Orthophosphate + CTP (R00571, EC 6.3.4.2). Catalysed by CTP synthase: FE240_13470. Alternatively: ATP + UTP + L-Glutamine + H2O <=> ADP + Orthophosphate + CTP + L-Glutamate (R00573, EC 6.3.4.2). Catalysed by CTP synthase: FE240_13470.
(4) CTP <=> CDP. ATP + CDP <=> ADP + CTP (R00570, EC 2.7.4.6). Catalysed by nucleoside-diphosphate kinase: FE240_05370.

## NAD biosynthesis, aspartate => quinolinate => NAD (module M00115, complete in this genome)
(1) L-Aspartate => Iminoaspartate. L-Aspartate + Oxygen <=> Iminoaspartate + Hydrogen peroxide (R00481, EC 1.4.3.16). Catalysed by L-aspartate oxidase: nadB (FE240_13555).
(2) Iminoaspartate => Quinolinate. Quinolinate + 2 H2O + Orthophosphate <=> Iminoaspartate + Glycerone phosphate (R04292, EC 2.5.1.72). Catalysed by quinolinate synthase: nadA (FE240_03685).
(3) Quinolinate => Nicotinate D-ribonucleotide. Nicotinate D-ribonucleotide + Diphosphate + CO2 <=> Quinolinate + 5-Phospho-alpha-D-ribose 1-diphosphate (R03348, EC 2.4.2.19). Catalysed by nicotinate-nucleotide pyrophosphorylase (carboxylating): nadC (FE240_14140).
(4) Nicotinate D-ribonucleotide => Deamino-NAD+. ATP + Nicotinate D-ribonucleotide <=> Diphosphate + Deamino-NAD+ (R03005, EC 2.7.7.18). Catalysed by nicotinate-nucleotide adenylyltransferase: nadD (FE240_03090).
(5) Deamino-NAD+ => NAD+. ATP + Deamino-NAD+ + L-Glutamine + H2O <=> AMP + Diphosphate + NAD+ + L-Glutamate (R00257, EC 6.3.5.1). Catalysed by NAD+ synthase (glutamine-hydrolysing): FE240_02225.

## Coenzyme A biosynthesis, pantothenate => CoA (module M00120, complete in this genome)
(1) Pantothenate => D-4'-Phosphopantothenate. ATP + Pantothenate <=> ADP + D-4'-Phosphopantothenate (R03018, EC 2.7.1.33). Catalysed by type I pantothenate kinase: FE240_18565.
(2) D-4'-Phosphopantothenate => (R)-4'-Phosphopantothenoyl-L-cysteine. CTP + D-4'-Phosphopantothenate + L-Cysteine <=> CMP + Diphosphate + (R)-4'-Phosphopantothenoyl-L-cysteine (R04231, EC 6.3.2.5). Catalysed by phosphopantothenoylcysteine decarboxylase / phosphopantothenate---cysteine ligase: coaBC (FE240_18115).
(3) (R)-4'-Phosphopantothenoyl-L-cysteine => Pantetheine 4'-phosphate. (R)-4'-Phosphopantothenoyl-L-cysteine <=> Pantetheine 4'-phosphate + CO2 (R03269, EC 4.1.1.36). Catalysed by phosphopantothenoylcysteine decarboxylase / phosphopantothenate---cysteine ligase: coaBC.
(4) Pantetheine 4'-phosphate => Dephospho-CoA. ATP + Pantetheine 4'-phosphate <=> Diphosphate + Dephospho-CoA (R03035, EC 2.7.7.3). Catalysed by pantetheine-phosphate adenylyltransferase: coaD (FE240_18150).
(5) Dephospho-CoA => CoA. ATP + Dephospho-CoA <=> ADP + CoA (R00130, EC 2.7.1.24). Catalysed by dephospho-CoA kinase: coaE (FE240_14165).

## Biotin biosynthesis, pimeloyl-ACP/CoA => biotin (module M00123, complete in this genome)
(1) Pimeloyl-[acyl-carrier protein] => 8-Amino-7-oxononanoate. Pimeloyl-[acyl-carrier protein] + L-Alanine <=> 8-Amino-7-oxononanoate + Acyl-carrier protein + CO2 (R10124, EC 2.3.1.47). Catalysed by 8-amino-7-oxononanoate synthase: bioF (FE240_12180).
(2) New starting compound: Pimeloyl-CoA => 8-Amino-7-oxononanoate. Pimeloyl-CoA + L-Alanine <=> 8-Amino-7-oxononanoate + CoA + CO2 (R03210, EC 2.3.1.47). Catalysed by 8-amino-7-oxononanoate synthase: bioF.
(3) 8-Amino-7-oxononanoate => 7,8-Diaminononanoate. S-Adenosyl-L-methionine + 8-Amino-7-oxononanoate <=> S-Adenosyl-4-methylthio-2-oxobutanoate + 7,8-Diaminononanoate (R03231, EC 2.6.1.62). Catalysed by adenosylmethionine---8-amino-7-oxononanoate aminotransferase: bioA (FE240_12190).
(4) 7,8-Diaminononanoate => Dethiobiotin. ATP + 7,8-Diaminononanoate + CO2 <=> ADP + Orthophosphate + Dethiobiotin (R03182, EC 6.3.3.3). Catalysed by dethiobiotin synthetase: bioD (FE240_12170).
(5) Dethiobiotin => Biotin. Dethiobiotin + Sulfur donor + 2 S-Adenosyl-L-methionine + 2 e- + 2 H+ <=> Biotin + 2 L-Methionine + 2 5'-Deoxyadenosine (R01078, EC 2.8.1.6). Catalysed by biotin synthase: bioB (FE240_12185).

## Molybdenum cofactor biosynthesis, GTP => molybdenum cofactor (module M00880, complete in this genome)
(1) GTP => (8S)-3',8-Cyclo-7,8-dihydroguanosine 5'-triphosphate. GTP + S-Adenosyl-L-methionine + Reduced acceptor <=> (8S)-3',8-Cyclo-7,8-dihydroguanosine 5'-triphosphate + 5'-Deoxyadenosine + L-Methionine + Acceptor (R09394, EC 4.1.99.22). Catalysed by GTP 3',8-cyclase: moaA (FE240_09930).
(2) (8S)-3',8-Cyclo-7,8-dihydroguanosine 5'-triphosphate => Precursor Z. (8S)-3',8-Cyclo-7,8-dihydroguanosine 5'-triphosphate + H2O <=> Precursor Z + Diphosphate (R11372, EC 4.6.1.17). Catalysed by cyclic pyranopterin monophosphate synthase: moaC (FE240_09885).
(3) Precursor Z => Molybdopterin. Precursor Z + 2 Thiocarboxy-[sulfur-carrier protein] <=> Molybdopterin + 2 Sulfur-carrier protein (R09395, EC 2.8.1.12). Catalysed by molybdopterin synthase catalytic subunit: moaE (FE240_09875).
(4) Molybdopterin => Adenylated molybdopterin. ATP + Molybdopterin <=> Diphosphate + Adenylated molybdopterin (R09726, EC 2.7.7.75). Catalysed by molybdopterin adenylyltransferase: moaB (FE240_09890); molybdopterin adenylyltransferase: FE240_03365.
(5) Adenylated molybdopterin => Molybdoenzyme molybdenum cofactor. Adenylated molybdopterin + Molybdate <=> Molybdoenzyme molybdenum cofactor + AMP + H2O (R09735, EC 2.10.1.1). Catalysed by molybdopterin molybdotransferase: FE240_05190, moeA (FE240_09840).

## Adenine ribonucleotide biosynthesis, IMP => ADP,ATP (module M00049, complete in this genome)
(1) IMP => N6-(1,2-Dicarboxyethyl)-AMP. GTP + IMP + L-Aspartate <=> GDP + Orthophosphate + N6-(1,2-Dicarboxyethyl)-AMP (R01135, EC 6.3.4.4). Catalysed by adenylosuccinate synthase: FE240_11020.
(2) N6-(1,2-Dicarboxyethyl)-AMP => AMP. N6-(1,2-Dicarboxyethyl)-AMP <=> Fumarate + AMP (R01083, EC 4.3.2.2). Catalysed by adenylosuccinate lyase: purB (FE240_06130).
(3) AMP => ADP. ATP + AMP <=> 2 ADP (R00127, EC 2.7.4.3). Catalysed by adenylate kinase: FE240_10390.
(4) ADP => ATP. ATP + NDP <=> ADP + Nucleoside triphosphate (R00331, EC 2.7.4.6). Catalysed by nucleoside-diphosphate kinase: FE240_05370.

## C1-unit interconversion, prokaryotes (module M00140, complete in this genome)
(1) Tetrahydrofolate => 5,10-Methylenetetrahydrofolate. 5,10-Methylenetetrahydrofolate + Glycine + H2O <=> Tetrahydrofolate + L-Serine (R00945, EC 2.1.2.1). Catalysed by glycine hydroxymethyltransferase: FE240_04175.
(2) 5,10-Methylenetetrahydrofolate <=> 5,10-Methenyltetrahydrofolate. 5,10-Methylenetetrahydrofolate + NADP+ <=> 5,10-Methenyltetrahydrofolate + NADPH (R01220, EC 1.5.1.5). Catalysed by methylenetetrahydrofolate dehydrogenase (NADP+) / methenyltetrahydrofolate cyclohydrolase: folD (FE240_05470).
(3) 5,10-Methenyltetrahydrofolate <=> 10-Formyltetrahydrofolate. 5,10-Methenyltetrahydrofolate + H2O <=> 10-Formyltetrahydrofolate + H+ (R01655, EC 3.5.4.9). Catalysed by methylenetetrahydrofolate dehydrogenase (NADP+) / methenyltetrahydrofolate cyclohydrolase: folD.
(4) 10-Formyltetrahydrofolate => Tetrahydrofolate. Tetrahydrofolate + Formate + ATP <=> ADP + Orthophosphate + 10-Formyltetrahydrofolate (R00943, EC 6.3.4.3). Catalysed by formate--tetrahydrofolate ligase: FE240_09830.

## Lipoic acid biosynthesis, plants and bacteria, octanoyl-ACP => dihydrolipoyl-E2/H (module M00881, complete in this genome)
(1) Octanoyl-[acp] => [Lipoyl-carrier protein E2]-N6-octanoyl-L-lysine. Octanoyl-[acp] + Lipoyl-carrier protein E2 <=> [Lipoyl-carrier protein E2]-N6-octanoyl-L-lysine + Acyl-carrier protein (R12427, EC 2.3.1.181). Catalysed by lipoyl(octanoyl) transferase: lipB (FE240_03050).
(2) [Lipoyl-carrier protein E2]-N6-octanoyl-L-lysine => Enzyme N6-(dihydrolipoyl)lysine. [Lipoyl-carrier protein E2]-N6-octanoyl-L-lysine + [Fe-S] cluster scaffold protein carrying a [4Fe-4S]2+ cluster + 2 S-Adenosyl-L-methionine + 2 Reduced [2Fe-2S] ferredoxin + 8 H+ <=> Enzyme N6-(dihydrolipoyl)lysine + [Fe-S] cluster scaffold protein + 2 Hydrogen sulfide + 4 Fe2+ + 2 L-Methionine + 2 5'-Deoxyadenosine + 2 Oxidized [2Fe-2S] ferredoxin (R12423, EC 2.8.1.8). Catalysed by lipoyl synthase: lipA (FE240_03045).
(3) From the substrate of step 1: Octanoyl-[acp] => [Glycine cleavage system H]-N6-octanoyl-L-lysine. Octanoyl-[acp] + Glycine cleavage system H <=> [Glycine cleavage system H]-N6-octanoyl-L-lysine + Acyl-carrier protein (R12428, EC 2.3.1.181). Catalysed by lipoyl(octanoyl) transferase: lipB.
(4) [Glycine cleavage system H]-N6-octanoyl-L-lysine => Dihydrolipoylprotein. [Glycine cleavage system H]-N6-octanoyl-L-lysine + [Fe-S] cluster scaffold protein carrying a [4Fe-4S]2+ cluster + 2 S-Adenosyl-L-methionine + 2 Reduced [2Fe-2S] ferredoxin + 8 H+ <=> Dihydrolipoylprotein + [Fe-S] cluster scaffold protein + 2 Hydrogen sulfide + 4 Fe2+ + 2 L-Methionine + 2 5'-Deoxyadenosine + 2 Oxidized [2Fe-2S] ferredoxin (R12424, EC 2.8.1.8). Catalysed by lipoyl synthase: lipA.

## Glutathione biosynthesis, glutamate => glutathione (module M00118, complete in this genome)
(1) L-Glutamate => gamma-L-Glutamyl-L-cysteine. ATP + L-Glutamate + L-Cysteine <=> ADP + Orthophosphate + gamma-L-Glutamyl-L-cysteine (R00894, EC 6.3.2.2). Catalysed by glutamate---cysteine ligase: FE240_01945.
(2) gamma-L-Glutamyl-L-cysteine => Glutathione. ATP + gamma-L-Glutamyl-L-cysteine + Glycine <=> ADP + Orthophosphate + Glutathione (R00497, EC 6.3.2.3). Catalysed by glutathione synthase: gshB (FE240_13375).

## Pimeloyl-ACP biosynthesis, BioC-BioH pathway, malonyl-ACP => pimeloyl-ACP (module M00572, partly present)
(1) Malonyl-[acyl-carrier protein] => Malonyl-[acp] methyl ester. S-Adenosyl-L-methionine + Malonyl-[acyl-carrier protein] <=> S-Adenosyl-L-homocysteine + Malonyl-[acp] methyl ester (R09543, EC 2.1.1.197). Catalysed by malonyl-CoA O-methyltransferase: bioC (FE240_12175).
(2) Malonyl-[acp] methyl ester => 3-Ketoglutaryl-[acp] methyl ester. Malonyl-[acp] methyl ester + Malonyl-[acyl-carrier protein] <=> 3-Ketoglutaryl-[acp] methyl ester + CO2 + Acyl-carrier protein (R10115, EC 2.3.1.179, 2.3.1.41). Catalysed by 3-oxoacyl-[acyl-carrier-protein] synthase I: fabB (FE240_08470); 3-oxoacyl-[acyl-carrier-protein] synthase II: fabF (FE240_08170), fabF (FE240_16595).
(3) 3-Ketoglutaryl-[acp] methyl ester => 3-Hydroxyglutaryl-[acp] methyl ester. 3-Ketoglutaryl-[acp] methyl ester + NADPH + H+ <=> 3-Hydroxyglutaryl-[acp] methyl ester + NADP+ (R10116, EC 1.1.1.100). Catalysed by 3-oxoacyl-[acyl-carrier protein] reductase: FE240_06875, fabG (FE240_08160).
(4) 3-Hydroxyglutaryl-[acp] methyl ester => Enoylglutaryl-[acp] methyl ester. 3-Hydroxyglutaryl-[acp] methyl ester <=> Enoylglutaryl-[acp] methyl ester + H2O (R10117, EC 4.2.1.59). Catalysed by 3-hydroxyacyl-[acyl-carrier-protein] dehydratase: fabZ (FE240_11670).
(5) Enoylglutaryl-[acp] methyl ester => Glutaryl-[acp] methyl ester. Reaction R10118. No gene is listed for this step.
(6) Glutaryl-[acp] methyl ester => 3-Ketopimeloyl-[acp] methyl ester. Glutaryl-[acp] methyl ester + Malonyl-[acyl-carrier protein] <=> 3-Ketopimeloyl-[acp] methyl ester + CO2 + Acyl-carrier protein (R10119, EC 2.3.1.179, 2.3.1.41). Catalysed by 3-oxoacyl-[acyl-carrier-protein] synthase I: fabB; 3-oxoacyl-[acyl-carrier-protein] synthase II: fabF.
(7) 3-Ketopimeloyl-[acp] methyl ester => 3-Hydroxypimeloyl-[acp] methyl ester. 3-Ketopimeloyl-[acp] methyl ester + NADPH + H+ <=> 3-Hydroxypimeloyl-[acp] methyl ester + NADP+ (R10120, EC 1.1.1.100). Catalysed by 3-oxoacyl-[acyl-carrier protein] reductase: FE240_06875, fabG.
(8) 3-Hydroxypimeloyl-[acp] methyl ester => Enoylpimeloyl-[acp] methyl ester. 3-Hydroxypimeloyl-[acp] methyl ester <=> Enoylpimeloyl-[acp] methyl ester + H2O (R10121, EC 4.2.1.59). Catalysed by 3-hydroxyacyl-[acyl-carrier-protein] dehydratase: fabZ.
(9) Enoylpimeloyl-[acp] methyl ester => Pimeloyl-[acyl-carrier protein] methyl ester. Reaction R10122. No gene is listed for this step.
(10) Pimeloyl-[acyl-carrier protein] methyl ester => Pimeloyl-[acyl-carrier protein]. Pimeloyl-[acyl-carrier protein] methyl ester + H2O <=> Pimeloyl-[acyl-carrier protein] + Methanol (R09725, EC 3.1.1.85). Catalysed by pimeloyl-[acyl-carrier protein] methyl ester esterase: bioH (FE240_00595).

## Pantothenate biosynthesis, valine/L-aspartate => pantothenate (module M00119, partly present)
(1) L-Valine <=> 3-Methyl-2-oxobutanoic acid. L-Valine + 2-Oxoglutarate <=> 3-Methyl-2-oxobutanoic acid + L-Glutamate (R01214, EC 2.6.1.42). Catalysed by branched-chain amino acid aminotransferase: FE240_00020.
(2) 3-Methyl-2-oxobutanoic acid => 2-Dehydropantoate. 5,10-Methylenetetrahydrofolate + 3-Methyl-2-oxobutanoic acid + H2O <=> Tetrahydrofolate + 2-Dehydropantoate (R01226, EC 2.1.2.11). Catalysed by 3-methyl-2-oxobutanoate hydroxymethyltransferase: panB (FE240_04705).
(3) 2-Dehydropantoate => (R)-Pantoate. (R)-Pantoate + NADP+ <=> 2-Dehydropantoate + NADPH + H+ (R02472, EC 1.1.1.169). Catalysed by 2-dehydropantoate 2-reductase: FE240_12435.
(4) New starting compound: L-Aspartate => beta-Alanine. Reaction R00489. No gene is listed for this step.
(5) (R)-Pantoate + beta-Alanine => Pantothenate. ATP + (R)-Pantoate + beta-Alanine <=> AMP + Diphosphate + Pantothenate (R02473, EC 6.3.2.1). Catalysed by pantoate--beta-alanine ligase: panC (FE240_04700).

## Further reactions
  Cob(II)yrinate a,c diamide => Adenosyl cobyrinate a,c diamide. 2 ATP + 2 Cob(II)yrinate a,c diamide + [Reduced NADPH---hemoprotein reductase] <=> 2 Triphosphate + 2 Adenosyl cobyrinate a,c diamide + [Oxidized NADPH---hemoprotein reductase] (R12184, EC 2.5.1.17). Catalysed by cob(I)alamin adenosyltransferase: FE240_10560, FE240_17400.
  Adenosyl cobyrinate hexaamide => Adenosyl cobinamide. ATP + Adenosyl cobyrinate hexaamide + (R)-1-Aminopropan-2-ol <=> ADP + Orthophosphate + Adenosyl cobinamide (R07302, EC 6.3.1.10). Catalysed by adenosylcobinamide-phosphate synthase: FE240_10855.
  Adenosyl cobyrinate hexaamide => Adenosyl cobinamide phosphate. Adenosyl cobyrinate hexaamide + D-1-Aminopropan-2-ol O-phosphate + ATP <=> Adenosyl cobinamide phosphate + ADP + Orthophosphate (R06529, EC 6.3.1.10). Catalysed by adenosylcobinamide-phosphate synthase: FE240_10855.
  Coproporphyrin III => Fe-coproporphyrin III. Fe-coproporphyrin III + 2 H+ <=> Coproporphyrin III + Fe2+ (R11329, EC 4.99.1.9). Catalysed by protoporphyrin/coproporphyrin ferrochelatase: FE240_10385.
  D-Fructose 6-phosphate => D-Mannose 6-phosphate. D-Mannose 6-phosphate <=> D-Fructose 6-phosphate (R00772, EC 5.3.1.8). Catalysed by mannose-6-phosphate isomerase: manA (FE240_04335).
  D-Glucose 1-phosphate => UDP-glucose. UTP + D-Glucose 1-phosphate <=> Diphosphate + UDP-glucose (R00289, EC 2.7.7.9). Catalysed by UTP--glucose-1-phosphate uridylyltransferase: galU (FE240_02675).
  UDP-glucose => UDP-glucuronate. UDP-glucose + H2O + 2 NAD+ <=> UDP-glucuronate + 2 NADH + 2 H+ (R00286, EC 1.1.1.22). Catalysed by UDPglucose 6-dehydrogenase: FE240_09995.
  Thiamin monophosphate => Thiamine. Thiamin monophosphate + H2O <=> Thiamine + Orthophosphate (R02135, EC 3.1.3.1). Catalysed by alkaline phosphatase: FE240_09595, FE240_09600.
  (2S)-2-Phospholactate => (2S)-Lactyl-2-diphospho-5'-guanosine. (2S)-2-Phospholactate + GTP <=> (2S)-Lactyl-2-diphospho-5'-guanosine + Diphosphate (R09397, EC 2.7.7.68). Catalysed by 2-phospho-L-lactate/phosphoenolpyruvate guanylyltransferase: FE240_15075.
  8-Amino-7-(carboxyamino)nonanoate => Dethiobiotin. 8-Amino-7-(carboxyamino)nonanoate + ATP <=> Dethiobiotin + ADP + Orthophosphate (R12934, EC 6.3.3.3). Catalysed by dethiobiotin synthetase: bioD.
  Chorismate => 4-Amino-4-deoxychorismate. Chorismate + L-Glutamine <=> 4-Amino-4-deoxychorismate + L-Glutamate (R01716, EC 2.6.1.85). Catalysed by para-aminobenzoate synthetase component II: FE240_02340; para-aminobenzoate synthetase component I: pabB (FE240_07130).
  4-Amino-4-deoxychorismate => 4-Aminobenzoate. 4-Amino-4-deoxychorismate <=> 4-Aminobenzoate + Pyruvate (R05553, EC 4.1.3.38). Catalysed by 4-amino-4-deoxychorismate lyase: pabC (FE240_08175).
  Phylloquinone => Phylloquinol. Phylloquinone + NADH + H+ <=> Phylloquinol + NAD+ (R03816, EC 1.6.5.2). Catalysed by NAD(P)H dehydrogenase (quinone): FE240_09730; NAD(P)H dehydrogenase (quinone): FE240_07025.
  Heme => Heme O. Heme + H2O + trans,trans-Farnesyl diphosphate <=> Heme O + Diphosphate (R07411, EC 2.5.1.141). Catalysed by heme o synthase: cyoE (FE240_12805).
  GTP => 7,8-Dihydroneopterin 3'-triphosphate. GTP + H2O <=> 7,8-Dihydroneopterin 3'-triphosphate + Formate (R00424, EC 3.5.4.16). Catalysed by GTP cyclohydrolase IA: folE.
  4-Methyl-5-(2-phosphooxyethyl)thiazole + 4-Amino-5-hydroxymethyl-2-methylpyrimidine diphosphate => Thiamin monophosphate. 4-Amino-5-hydroxymethyl-2-methylpyrimidine diphosphate + 4-Methyl-5-(2-phosphooxyethyl)thiazole <=> Diphosphate + Thiamin monophosphate (R03223, EC 2.5.1.3). Catalysed by hydroxymethylpyrimidine kinase / phosphomethylpyrimidine kinase / thiamine-phosphate diphosphorylase: thiE.
  Menaquinone => Menaquinol. Menaquinone + H+ + NADH <=> Menaquinol + NAD+ (R02964, EC 1.6.5.2). Catalysed by NAD(P)H dehydrogenase (quinone): FE240_09730; NAD(P)H dehydrogenase (quinone): FE240_07025.
  NAD+ => NADP+. ATP + NAD+ <=> ADP + NADP+ (R00104, EC 2.7.1.23). Catalysed by NAD+ kinase: nadK (FE240_05000).
  Dihydrofolate <=> Folate. Dihydrofolate + NAD+ <=> Folate + NADH + H+ (R02235, EC 1.5.1.3). Catalysed by dihydrofolate reductase: folA.
  Folate => Tetrahydrofolate. Tetrahydrofolate + 2 NAD+ <=> Folate + 2 NADH + 2 H+ (R00937, EC 1.5.1.3). Catalysed by dihydrofolate reductase: folA.
  Tetrahydrofolate <=> THF-L-glutamate. ATP + Tetrahydrofolate + L-Glutamate <=> ADP + Orthophosphate + THF-L-glutamate (R00942, EC 6.3.2.17). Catalysed by dihydrofolate synthase / folylpolyglutamate synthase: folC.
  Folate => Tetrahydrofolate. Tetrahydrofolate + 2 NADP+ <=> Folate + 2 NADPH + 2 H+ (R00940, EC 1.5.1.3). Catalysed by dihydrofolate reductase: folA.
  Dihydrofolate <=> Folate. Dihydrofolate + NADP+ <=> Folate + NADPH + H+ (R02236, EC 1.5.1.3). Catalysed by dihydrofolate reductase: folA.
  UDP-glucuronate <=> UDP-D-galacturonate (R01385, EC 5.1.3.6). Catalysed by UDP-glucuronate 4-epimerase: FE240_03410.
  4-Amino-5-hydroxymethyl-2-methylpyrimidine => 4-Amino-2-methyl-5-(phosphooxymethyl)pyrimidine. ATP + 4-Amino-5-hydroxymethyl-2-methylpyrimidine <=> ADP + 4-Amino-2-methyl-5-(phosphooxymethyl)pyrimidine (R03471, EC 2.7.1.49). Catalysed by hydroxymethylpyrimidine kinase / phosphomethylpyrimidine kinase / thiamine-phosphate diphosphorylase: thiE.
  Enzyme N6-(dihydrolipoyl)lysine <=> Enzyme N6-(lipoyl)lysine. Enzyme N6-(dihydrolipoyl)lysine + NAD+ <=> Enzyme N6-(lipoyl)lysine + NADH + H+ (R07618, EC 1.8.1.4). Catalysed by dihydrolipoyl dehydrogenase: lpdA (FE240_14110).
  Pyridoxal <=> Pyridoxal phosphate. ATP + Pyridoxal <=> ADP + Pyridoxal phosphate (R00174, EC 2.7.1.35). Catalysed by pyridoxine kinase: pdxY (FE240_11625).
  L-Methionine => S-Adenosyl-L-methionine. Orthophosphate + Diphosphate + S-Adenosyl-L-methionine <=> ATP + L-Methionine + H2O (R00177, EC 2.5.1.6). Catalysed by S-adenosylmethionine synthetase: FE240_13355.
  Nicotinamide => Nicotinate. Nicotinamide + H2O <=> Nicotinate + Ammonia (R01268, EC 3.5.1.19). Catalysed by nicotinamidase/pyrazinamidase: FE240_00065.
  Nicotinate => Nicotinate D-ribonucleotide. Nicotinate D-ribonucleotide + Diphosphate + ADP + Orthophosphate <=> Nicotinate + 5-Phospho-alpha-D-ribose 1-diphosphate + ATP + H2O + H+ (R01724, EC 6.3.4.21). Catalysed by nicotinate phosphoribosyltransferase: pncB (FE240_00070).
  Cob(I)alamin => Cobamide coenzyme. ATP + Cob(I)alamin <=> Triphosphate + Cobamide coenzyme (R01492, EC 2.5.1.17). Catalysed by cob(I)alamin adenosyltransferase: FE240_10560, FE240_17400.
  Pyridoxine <=> Pyridoxine phosphate. ATP + Pyridoxine <=> ADP + Pyridoxine phosphate (R01909, EC 2.7.1.35). Catalysed by pyridoxine kinase: pdxY.
  3-(4-Hydroxyphenyl)pyruvate => Homogentisate. 3-(4-Hydroxyphenyl)pyruvate + Oxygen <=> Homogentisate + CO2 (R02521, EC 1.13.11.27). Catalysed by 4-hydroxyphenylpyruvate dioxygenase: hppD (FE240_06240).
  L-Cysteine => [Enzyme]-S-sulfanylcysteine. [Enzyme]-cysteine + L-Cysteine <=> [Enzyme]-S-sulfanylcysteine + L-Alanine (R07460, EC 2.8.1.7). Catalysed by cysteine desulfurase: FE240_12485.
  Octanoic acid => [Lipoyl-carrier protein E2]-N6-octanoyl-L-lysine. ATP + Octanoic acid + Lipoyl-carrier protein E2 <=> [Lipoyl-carrier protein E2]-N6-octanoyl-L-lysine + AMP + Diphosphate (R12429, EC 6.3.1.20). Catalysed by lipoate---protein ligase: FE240_05090.
  7,8-Dihydrobiopterin => Tetrahydrobiopterin. Tetrahydrobiopterin + NADP+ <=> 7,8-Dihydrobiopterin + NADPH + H+ (R11765, EC 1.5.1.3). Catalysed by dihydrofolate reductase: folA.
  THF-polyglutamate <=> THF-polyglutamate. ATP + THF-polyglutamate(n) + L-Glutamate <=> ADP + Orthophosphate + THF-polyglutamate(n+1) (R04241, EC 6.3.2.17). Catalysed by dihydrofolate synthase / folylpolyglutamate synthase: folC.

## Other genes on the map
  FE240_12505: lipid carrier protein [K24843]

## Modules complete in this genome
  Riboflavin biosynthesis, plants and bacteria, GTP => riboflavin/FMN/FAD (M00125)
  Tetrahydrofolate biosynthesis, GTP => THF (M00126)
  Thiamine biosynthesis, prokaryotes, AIR (+ DXP/tyrosine) => TMP/TPP (M00127)
  Adenine ribonucleotide biosynthesis, IMP => ADP,ATP (M00049)
  De novo pyrimidine biosynthesis, glutamine (+ PRPP) => UMP (M00051)
  Pyrimidine ribonucleotide biosynthesis, UMP => UDP/UTP,CDP/CTP (M00052)
  C1-unit interconversion, prokaryotes (M00140)
  NAD biosynthesis, aspartate => quinolinate => NAD (M00115)
  Menaquinone biosynthesis, chorismate (+ polyprenyl-PP) => menaquinol (M00116)
  Ubiquinone biosynthesis, prokaryotes, chorismate (+ polyprenyl-PP) => ubiquinol (M00117)
  Glutathione biosynthesis, glutamate => glutathione (M00118)
  Coenzyme A biosynthesis, pantothenate => CoA (M00120)
  Heme biosynthesis, plants and bacteria, glutamate => heme (M00121)
  Biotin biosynthesis, pimeloyl-ACP/CoA => biotin (M00123)
  Pyridoxal phosphate biosynthesis, erythrose-4P => pyridoxal-P (M00124)
  Siroheme biosynthesis, glutamyl-tRNA => siroheme (M00846)
  Lipoic acid biosynthesis, plants and bacteria, octanoyl-ACP => dihydrolipoyl-E2/H (M00881)
  Molybdenum cofactor biosynthesis, GTP => molybdenum cofactor (M00880)
  Ubiquinone biosynthesis, O2-independent, prokaryotes, chorismate (+ polyprenyl-PP) => ubiquinol (M00989)
